1522315.4 (emmamglass/ProbioticsAndWomensHealth): alpha-Linolenic acid metabolism
Organism: Numidum massiliense
3 reactions and 2 genes.
The model file names no subsystems; reactions are grouped by the subsystem or pathway that their identifiers have in BiGG, VMH, KEGG or MetaCyc, so a group may be only a fragment of its pathway.
Gene identifiers with a prefix, such as vne:CFK40_15005, appear to be sequence matches in KEGG and can belong to other species.

1. rxn07689 (rxn07689_c), EC 2.3.1.16
   (+)-7-Isojasmonic acid CoA + Acetyl-CoA <=> 3-Oxo-OPC4-CoA + CoA  (cytosol)
   Genes: vne:CFK40_15005 or lfb:C1X05_14210

2. rxn07681 (rxn07681_c), EC 2.3.1.16
   OPC6-CoA + Acetyl-CoA <=> 3-Oxo-OPC8-CoA + CoA  (cytosol)
   Genes: vne:CFK40_15005 or lfb:C1X05_14210

3. rxn07685 (rxn07685_c), EC 2.3.1.16
   OPC4-CoA + Acetyl-CoA <=> 3-Oxo-OPC6-CoA + CoA  (cytosol)
   Genes: vne:CFK40_15005 or lfb:C1X05_14210

Genes: vne:CFK40_15005, lfb:C1X05_14210